One subsystem of AGORA2 Mycobacterium abscessus 4S 0726 RA, a genome-scale metabolic model of Mycobacterium abscessus 4S 0726 RA, version 2.01: 9 reactions and 22 genes.
Reactions are grouped by the subsystem they have in other AGORA2 strains.

1. Acetyl Coenzyme A C-Acetyltransferase, EC 2.3.1.9
   2 Acetyl-CoA <-> Acetoacetyl-CoA + CoA  (cytoplasm)
   Genes: HJ85_RS19575 or HJ85_RS21820 or HJ85_RS18105 or HJ85_RS14775 or HJ85_RS07625 or HJ85_RS15345 or HJ85_RS02745 or HJ85_RS16810 or HJ85_RS19010 or HJ85_RS20880 or HJ85_RS05935 or HJ85_RS16810 or HJ85_RS19010 or HJ85_RS18105 or HJ85_RS20880 or HJ85_RS07625 or HJ85_RS02745
   Rhea 21039; KEGG R00238; MetaNetX MNXR95194

2. anthranilate synthase, EC 4.1.3.27
   chorismate + L-glutamine -> anthranilate + L-glutamate + H+ + Pyruvate  (cytoplasm)
   Genes: 1001726.3.2290_1.peg or 1001726.3.4678_2.peg
   MetaNetX MNXR32743

3. anthranilate phosphoribosyltransferase, EC 2.4.2.18
   anthranilate + 5-Phospho-alpha-D-ribose 1-diphosphate -> Diphosphate + N-(5-Phospho-D-ribosyl)anthranilate  (cytoplasm)
   Genes: 1001726.3.1684_5.peg
   MetaNetX MNXR68365

4. phosphoribosylanthranilate isomerase, EC 5.3.1.24
   N-(5-Phospho-D-ribosyl)anthranilate <-> 1-(2-Carboxyphenylamino)-1-deoxy-D-ribulose 5-phosphate  (cytoplasm)
   Genes: 1001726.3.2299_7.peg
   MetaNetX MNXR4422

5. indole-3-glycerol-phosphate synthase, EC 4.1.1.48
   1-(2-Carboxyphenylamino)-1-deoxy-D-ribulose 5-phosphate + H+ -> C-(3-Indolyl)-glycerol 3-phosphate + CO2 + H2O  (cytoplasm)
   Genes: 1001726.3.2288_9.peg
   MetaNetX MNXR3091

6. tryptophan synthase (indoleglycerol phosphate), EC 4.2.1.20
   C-(3-Indolyl)-glycerol 3-phosphate + L-serine -> Glyceraldehyde 3-phosphate + H2O + L-tryptophan  (cytoplasm)
   Genes: 1001726.3.2286_10.peg or 1001726.3.2287_11.peg
   MetaNetX MNXR7565

7. (1S,2R)-1-C-(indol-3-yl)glycerol 3-phosphate, EC 4.2.1.20
   C-(3-Indolyl)-glycerol 3-phosphate <-> Glyceraldehyde 3-phosphate + Indole  (cytoplasm)
   Genes: HJ85_RS11920 and HJ85_RS11925
   MetaNetX MNXR9546

8. tryptophan synthase (indole), EC 4.2.1.122, 4.2.1.20
   Indole + L-serine -> H2O + L-tryptophan  (cytoplasm)
   Genes: HJ85_RS11925 and HJ85_RS11920

9. anthranilate synthase 2, EC 4.1.3.27
   chorismate + Ammonium -> anthranilate + H2O + H+ + Pyruvate  (cytoplasm)
   Genes: HJ85_RS11905 and HJ85_RS00490
   MetaNetX MNXR81688

Genes: HJ85_RS19575, HJ85_RS21820, HJ85_RS18105, HJ85_RS14775, HJ85_RS07625, HJ85_RS15345, HJ85_RS02745, HJ85_RS16810, HJ85_RS19010, HJ85_RS20880, HJ85_RS05935, 1001726.3.1684_5.peg, 1001726.3.2290_1.peg, 1001726.3.4678_2.peg, HJ85_RS11905, HJ85_RS00490, 1001726.3.2288_9.peg, 1001726.3.2299_7.peg, 1001726.3.2286_10.peg, 1001726.3.2287_11.peg, HJ85_RS11925, HJ85_RS11920

Subsystem: Tryptophan metabolism